One subsystem of JB_bin_2_pep (JianfengLiu1/Biohydrogen_GEMs_iMeta), a genome-scale metabolic model of an organism or community that the file does not name: 21 reactions and 21 genes.
The model file names no subsystems; reactions are grouped by the subsystem or pathway that their identifiers have in BiGG, VMH, KEGG or MetaCyc, so a group may be only a fragment of its pathway.

- Beta D glucose 6 phosphate <=> D-Fructose 6-phosphate in the cytosol. Glucose 6 phosphate isomerase (EC 5.3.1.9), encoded by JB_bin_2_GM000973.
- D-Fructose 6-phosphate <=> Dihydroxyacetone + Glyceraldehyde 3-phosphate in the cytosol. Fructose 6-phosphate aldolase (EC 4.1.2), no gene assigned.
- D-Fructose 1,6-bisphosphate <=> Dihydroxyacetone phosphate + Glyceraldehyde 3-phosphate in the cytosol. Fructose-bisphosphate aldolase (EC 4.1.2.13), encoded by JB_bin_2_GM000212.
- Dihydroxyacetone phosphate <=> Glyceraldehyde 3-phosphate in the cytosol. Triose-phosphate isomerase (EC 5.3.1.1), encoded by JB_bin_2_GM000525.
- Glyceraldehyde 3-phosphate + NAD+ + Phosphate <=> 3-Phospho-D-glyceroyl phosphate + H+ + NADH in the cytosol. Glyceraldehyde-3-phosphate dehydrogenase (EC 1.2.1.12, 1.2.1.59), encoded by JB_bin_2_GM000353.
- 3-Phospho-D-glyceroyl phosphate + H+ + NADPH => Glyceraldehyde 3-phosphate + NADP+ + Phosphate in the cytosol. Glyceraldehyde-3-phosphate dehydrogenase (NAD(P)+) (phosphorylating) (EC 1.2.1.13, 1.2.1.59), encoded by JB_bin_2_GM000353.
- 3-Phospho-D-glycerate + ATP <=> 3-Phospho-D-glyceroyl phosphate + ADP in the cytosol. Phosphoglycerate kinase (EC 2.7.2.3), no gene assigned.
- ATP + D-Fructose 6-phosphate => ADP + D-Fructose 1,6-bisphosphate + H+ in the cytosol. Phosphofructokinase (EC 2.7.1.11), encoded by JB_bin_2_GM000621.
- D-Glucose 6-phosphate <=> D-Fructose 6-phosphate in the cytosol. Glucose-6-phosphate isomerase (EC 5.3.1.9), encoded by JB_bin_2_GM000973.
- Alpha-D-glucose 6 phosphate <=> D-Fructose 6-phosphate in the cytosol. Glucose-6-phosphateisomerase,glycosome, encoded by JB_bin_2_GM000973.
- D-Glucose (glc__bD_c) <=> D-Glucose (glc__D_c) in the cytosol. Aldose 1-epimerase (glucose), encoded by JB_bin_2_GM000838.
- Alpha D-glucose <=> D-Glucose in the cytosol. GalMr_2, encoded by JB_bin_2_GM000561.
- ATP + D-Glucose => ADP + D-Glucose 6-phosphate + H+ in the cytosol. Hexokinase (D-glucose:ATP) (EC 2.7.1.1, 2.7.1.2), encoded by JB_bin_2_GM000060 or JB_bin_2_GM000616.
- Dihydrolipolprotein H2S2X + NAD+ => H+ + Lipoylprotein S2X + NADH in the cytosol. Glycine-cleavage complex (EC 1.8.1.4), encoded by JB_bin_2_GM001651 or (JB_bin_2_GM000602 and JB_bin_2_GM000603) or (JB_bin_2_GM000602 and JB_bin_2_GM000603 and JB_bin_2_GM000604).
- ATP + D-Glucose 1-phosphate + H+ => ADPglucose + Diphosphate in the cytosol. Glucose-1-phosphate adenylyltransferase (EC 2.7.7.27), encoded by JB_bin_2_GM000040.
- ATP + Alpha D-glucose => ADP + Alpha-D-glucose 6 phosphate + H+ in the cytosol. Glucokinase/hexokinase (glc-A), encoded by JB_bin_2_GM000060 or JB_bin_2_GM000616.
- D-Glucose 1-phosphate <=> Alpha-D-glucose 6 phosphate in the cytosol. Phosphoglucomutase (EC 5.4.2.2, 5.4.2.5), encoded by JB_bin_2_GM000972 or JB_bin_2_GM001046.
- CoA + NAD+ + Pyruvate => Acetyl-CoA + CO2 + NADH in the cytosol. Pyruvate dehydrogenase (EC 1.2.1.51, 1.2.4.1, 1.8.1.4, 2.3.1.12), encoded by JB_bin_2_GM001651.
- GTP + Oxaloacetate => CO2 + GDP + Phosphoenolpyruvate in the cytosol. Phosphoenolpyruvate carboxykinase (GTP) (EC 4.1.1.32), encoded by JB_bin_2_GM000307.
- D-Glycerate 2-phosphate <=> 3-Phospho-D-glycerate in the cytosol. Phosphoglycerate mutase (EC 5.4.2.1, 5.4.2.11, 5.4.2.12), encoded by JB_bin_2_GM000526 or JB_bin_2_GM000668.
- CoA + 2 Oxidized ferredoxin + Pyruvate => Acetyl-CoA + CO2 + 2 Reduced ferredoxin + H+ in the cytosol. Pyruvate-ferredoxin oxidoreductase (EC 1.2.7.1, 1.2.7.11), encoded by JB_bin_2_GM000905 and JB_bin_2_GM001024.

Genes: JB_bin_2_GM000212, JB_bin_2_GM000973, JB_bin_2_GM000838, JB_bin_2_GM000353, JB_bin_2_GM001651, JB_bin_2_GM000602, JB_bin_2_GM000603, JB_bin_2_GM000604, JB_bin_2_GM000040, JB_bin_2_GM000060, JB_bin_2_GM000616, JB_bin_2_GM000561, JB_bin_2_GM000307, JB_bin_2_GM000621, JB_bin_2_GM000972, JB_bin_2_GM001046, JB_bin_2_GM000526, JB_bin_2_GM000668, JB_bin_2_GM000905, JB_bin_2_GM001024, JB_bin_2_GM000525

Subsystem: Glycolysis / Gluconeogenesis